Alanine, aspartate and glutamate metabolism in Homo sapiens
Subsystem of blankName (saracardoso/Metabolic_Models), a genome-scale metabolic model of Homo sapiens. It holds 37 reactions and 37 genes.

1. MAR03822, EC 1.5.1.12
   1-pyrroline-5-carboxylate + 2 H2O + NAD+ → glutamate + H+ + NADH  (mitochondria)
   Genes: ALDH4A1 Closed in the default model.

2. MAR03802, EC 1.4.1.3
   AKG + 2 H+ + NADH + NH3 ⇌ glutamate + H2O + NAD+  (mitochondria)
   Genes: GLUD1 or GLUD2
   Evidence: PMID 11254391, 3377777

3. MAR03827, EC 2.6.1.1
   AKG + aspartate ⇌ glutamate + OAA  (mitochondria)
   Genes: GOT2
   Evidence: PMID 3207426, 7499788, 7719646

4. MAR04109, EC 2.6.1.2
   AKG + alanine ⇌ glutamate + pyruvate  (mitochondria)
   Genes: GPT2
   Evidence: PMID 15663181, 2088925, 454616

5. MAR04693, EC 2.6.1.19
   4-aminobutyrate + AKG ⇌ glutamate + succinate semialdehyde  (mitochondria)
   Genes: ABAT

6. MAR04287, EC 1.2.1.16
   H2O + NADP+ + succinate semialdehyde → 2 H+ + NADPH + succinate  (mitochondria)
   Genes: LDHA
   Evidence: PMID 4066712, 7814412

7. MAR04285, EC 1.2.1.24, 1.2.1.16
   H2O + NAD+ + succinate semialdehyde → 2 H+ + NADH + succinate  (mitochondria)
   Genes: ALDH5A1 or KIAA0319
   Evidence: PMID 3190233, 656447, 7616245, 7814412 Closed in the default model.

8. Formation of 4-Hydroxy-Butyrate, EC 2.3.1.9
   H+ + NADH + succinate semialdehyde → NAD+ + 4-Hydroxy-Butyrate  (mitochondria)
   Evidence: PMID 9553943, 3126356

9. MAR04197, EC 2.6.1.15, 2.6.1.63
   glutamine + pyruvate → 2-oxoglutaramate + alanine  (mitochondria)
   Genes: AADAT or KYAT3
   Evidence: PMID 12850267, 1296212, 3003500, 4762917, 4797019, 4822504, 5059882

10. MAR04115, EC 3.5.1.3
   2-oxoglutaramate + H2O → AKG + H+ + NH3  (mitochondria)
   Genes: NIT2
   Evidence: PMID 3003502, 319948, 4436326, 5114531, 894284

11. MAR03804, EC 1.4.1.3
   AKG + 2 H+ + NADPH + NH3 → glutamate + H2O + NADP+  (mitochondria)
   Genes: GLUD1 or GLUD2
   Evidence: PMID 11254391, 3377777 Closed in the default model.

12. MAR03865, EC 2.6.1.1, 2.6.1.7
   3-sulfinoalanine + AKG + H+ → 3-sulfinylpyruvic acid + glutamate  (mitochondria)
   Genes: GOT2

13. MAR06780, EC 2.6.1.5, 2.6.1.57, 2.6.1.1
   AKG + tyrosine → 4-hydroxyphenylpyruvate + glutamate  (mitochondria)
   Genes: GOT2 or TAT

14. MAR03862, EC 3.4.19.5
   asparagine + H2O → aspartate + H+ + NH3  (mitochondria)
   Genes: ASRGL1 or ASPG Closed in the default model.

15. MAR08626
   acetyl-CoA + aspartate → CoA + H+ + N-acetyl-L-aspartate  (mitochondria)
   Genes: ASPNAT Closed in the default model.

16. MAR03870, EC 1.8.1.7
   GSSG + H+ + NADPH → 2 GSH + NADP+  (mitochondria)
   Genes: GSR
   Evidence: PMID 10708558, 10781871, 1154381, 12821209, 237922, 3003504, 31912, 4380255, 6170346, 8981046, 9621574

17. MAR03873, EC 6.3.4.16
   2 ATP + CO2 + H2O + NH3 → 2 ADP + carbamoyl-phosphate + 2 H+ + Pi  (mitochondria)
   Genes: CPS1
   Evidence: PMID 15897806, 175068, 2893372, 3886433, 4347313, 7248316

18. MAR08654, EC 6.3.4.16
   2 ATP + HCO3- + NH3 → 2 ADP + carbamoyl-phosphate + H+ + Pi  (mitochondria)
   Genes: CPS1

19. MAR03892, EC 3.5.1.2, 3.5.1.38
   glutamine + H2O → glutamate + H+ + NH3  (mitochondria)
   Genes: GLS
   Evidence: PMID 11015561, 11130979, 17267261, 6704422

20. MAR04118, EC 1.8.1.7
   GSSG + H+ + NADPH → 2 GSH + NADP+  (cytosol)
   Genes: GSR
   Evidence: PMID 10708558, 10781871, 1154381, 12821209, 237922, 3003504, 31912, 4380255, 6170346, 8981046, 9621574

21. MAR06969, EC 3.5.1.15
   H2O + N-acetyl-L-asparagine → acetate + asparagine  (cytosol)
   Genes: ASPA or ACY3
   Evidence: PMID 10837925, 8252036 Closed in the default model.

22. MAR04172, EC 3.5.1.1, 3.5.1.38
   asparagine + H2O → aspartate + H+ + NH3  (cytosol)
   Genes: ASRGL1 or ASPG
   Evidence: PMID 4311065, 4894450 Closed in the default model.

23. MAR03811, EC 6.3.4.5
   aspartate + ATP + citrulline → AMP + argininosuccinate + H+ + PPi  (cytosol)
   Genes: ASS1
   Evidence: PMID 12055339, 518841, 6194510, 650761, 652976, 7776957

24. MAR03813, EC 4.3.2.1
   arginine + fumarate ⇌ argininosuccinate  (cytosol)
   Genes: ASL or CRCP
   Evidence: PMID 11092456, 12055339

25. MAR03829, EC 2.6.1.1
   AKG + aspartate ⇌ glutamate + OAA  (cytosol)
   Genes: GOT1 or GOT1L1
   Evidence: PMID 3207426, 7499788, 7719646

26. MAR03890, EC 6.3.1.2
   ATP + glutamate + NH3 → ADP + glutamine + Pi  (cytosol)
   Genes: GLUL or LGSN
   Evidence: PMID 11080211, 1356223, 14583610, 16213501, 7595668, 8838581, 9053810 Closed in the default model.

27. MAR09802, EC 3.5.1.2, 3.5.1.38
   glutamine + H2O → glutamate + H+ + NH3  (cytosol)
   Genes: GLS2
   Evidence: PMID 11015561, 11130979, 17267261, 6704422 Closed in the default model.

28. MAR04690, EC 4.1.1.15
   glutamate + H+ → 4-aminobutyrate + CO2  (cytosol)
   Genes: GAD1 or GAD2 Closed in the default model.

29. MAR06970, EC 2.6.1.2
   (S)-2-aminobutanoate + AKG ⇌ 2-oxobutyrate + glutamate  (cytosol)
   Genes: GPT
   Evidence: PMID 6820415

30. MAR03903, EC 6.3.5.4
   aspartate + ATP + glutamine + H2O → AMP + asparagine + glutamate + H+ + PPi  (cytosol)
   Genes: ASNS
   Evidence: PMID 4216348

31. MAR04196, EC 2.6.1.15, 2.6.1.63
   glutamine + pyruvate → 2-oxoglutaramate + alanine  (cytosol)
   Genes: KYAT1
   Evidence: PMID 12850267, 1296212, 3003500, 4762917, 4797019, 4822504, 5059882

32. MAR04114, EC 3.5.1.3
   2-oxoglutaramate + H2O → AKG + H+ + NH3  (cytosol)
   Genes: NIT2
   Evidence: PMID 3003502, 319948, 4436326, 5114531, 894284

33. MAR03899, EC 2.6.1.2
   AKG + alanine → glutamate + pyruvate  (cytosol)
   Genes: GPT
   Evidence: PMID 15663181, 2088925, 454616 Closed in the default model.

34. MAR07642
   D-alanine ⇌ alanine  (cytosol)
   Genes: PLPBP

35. MAR03831, EC 4.3.1.1
   aspartate → fumarate + H+ + NH3  (cytosol)
   Genes: FH Closed in the default model.

36. MAR07641, EC 1.4.3.1
   D-aspartate + H2O + O2 → H+ + H2O2 + NH3 + OAA  (peroxisome)
   Genes: DDO

37. MAR08628, EC 3.5.1.15
   H2O + N-acetyl-L-aspartate → acetate + aspartate  (cytosol)
   Genes: ASPA or ACY3 Closed in the default model.

Genes: GLUD1, GLUD2, ASS1, ASL, CRCP, ALDH4A1, GOT2, GOT1, GOT1L1, FH, ASRGL1, ASPG, GSR, CPS1, GLUL, LGSN, GLS, GLS2, GPT, ASNS, GPT2, NIT2, KYAT1, AADAT, KYAT3, LDHA, GAD1, GAD2, ABAT, TAT, ASPA, ACY3, DDO, PLPBP, ASPNAT, ALDH5A1, KIAA0319